Pathway: Taurine and hypotaurine metabolism - Alteromonas sp. RW2A1
KEGG pathway altr00430
Organism: Alteromonas sp. RW2A1 (Prokaryotes > Bacteria > other Gammaproteobacteria > Alteromonas)
Projected from a reference pathway through KEGG orthologs, so not all of it need apply to this organism.
Class: Metabolism > Metabolism of other amino acids

[Phosphate acetyltransferase-acetate kinase pathway, acetyl-CoA => acetate (module M00579, complete in this genome)]
1) Acetyl-CoA <=> Acetyl phosphate. Acetyl-CoA + Orthophosphate <=> CoA + Acetyl phosphate (R00230, EC 2.3.1.8). Catalysed by phosphate acetyltransferase: BM528_07375.
2) Acetyl phosphate <=> Acetate. ATP + Acetate <=> ADP + Acetyl phosphate (R00315, EC 2.7.2.1). Catalysed by acetate kinase: BM528_07380.

[Further reactions]
- L-Cysteate => Taurine. L-Cysteate <=> Taurine + CO2 (R01682, EC 4.1.1.15). Catalysed by glutamate decarboxylase: BM528_16400.
- L-Glutamate => 2-Oxoglutarate. L-Glutamate + NAD+ + H2O <=> 2-Oxoglutarate + Ammonia + NADH + H+ (R00243, EC 1.4.1.2). Catalysed by glutamate dehydrogenase: BM528_04725.
- Taurine => 5-L-Glutamyl-taurine. (5-L-Glutamyl)-peptide + Taurine <=> Peptide + 5-L-Glutamyl-taurine (R01687, EC 2.3.2.2). Catalysed by gamma-glutamyltranspeptidase / glutathione hydrolase: BM528_01975, BM528_02555, BM528_10415.
- L-Alanine <=> Pyruvate. L-Alanine + NAD+ + H2O <=> Pyruvate + Ammonia + NADH + H+ (R00396, EC 1.4.1.1). Catalysed by alanine dehydrogenase: BM528_05350.
- 3-Sulfino-L-alanine => Hypotaurine. 3-Sulfino-L-alanine <=> Hypotaurine + CO2 (R02466, EC 4.1.1.15). Catalysed by glutamate decarboxylase: BM528_16400.

[Modules complete in this genome]
- Phosphate acetyltransferase-acetate kinase pathway, acetyl-CoA => acetate (M00579)
